EMBL GEMs Ruminococcus flavefaciens XPD3002: Folate Metabolism
Organism: Ruminococcus flavefaciens XPD3002
11 reactions and 5 genes.
The model file names no subsystems; reactions are grouped by the subsystem or pathway that their identifiers have in BiGG, VMH, KEGG or MetaCyc, so a group may be only a fragment of its pathway.

reaction | equation | compartment | EC | gene rule | PMID
DHFOR2: Dihydrofolate reductase | 7,8-Dihydrofolate + NADP+ <-> NADPH + Folate | cytosol | - | - | -
FTHFLi: Formate-tetrahydrofolate ligase | ATP + Formate + 5,6,7,8-Tetrahydrofolate -> 10-Formyltetrahydrofolate + ADP + Phosphate | cytosol | 6.3.4.3 | WP_075425297.1 | -
MTHFC: Methenyltetrahydrofolate cyclohydrolase | H2O + 5,10-Methenyltetrahydrofolate <-> 10-Formyltetrahydrofolate + H+ | cytosol | 3.5.4.9 | WP_075422981.1 or WP_075425297.1 | -
GCALDD: Glycolaldehyde dehydrogenase | Glycolaldehyde + H2O + NAD+ -> Glycolate + 2 H+ + NADH | cytosol | 1.2.1.21 | - | -
MTHFD: Methylenetetrahydrofolate dehydrogenase (NADP) | 5,10-Methylenetetrahydrofolate + NADP+ <-> 5,10-Methenyltetrahydrofolate + NADPH | cytosol | 1.5.1.5 | WP_075422981.1 | -
THFAT: Tetrahydrofolate aminomethyltransferase | H2O + 5,10-Methenyltetrahydrofolate -> 5-Formyltetrahydrofolate + H+ | cytosol | 2.1.2.10 | WP_075424815.1 | -
FOMETRi: Aminomethyltransferase | 5-Formyltetrahydrofolate + H+ -> H2O + 5,10-Methenyltetrahydrofolate | cytosol | 2.1.2.10 | WP_075424800.1 | -
MTHFD2i: Methylenetetrahydrofolate dehydrogenase  NAD | 5,10-Methylenetetrahydrofolate + NAD+ -> 5,10-Methenyltetrahydrofolate + NADH | cytosol | 1.5.1.15 | - | -
MTHFR2: 5,10-methylenetetrahydrofolate reductase (NADH) | 2 H+ + 5,10-Methylenetetrahydrofolate + NADH -> 5-Methyltetrahydrofolate + NAD+ | cytosol | 1.5.1.20 | WP_075425644.1 | -
MTHFR2_1: 5,10-methylenetetrahydrofolate reductase (NADH) | H+ + 5,10-Methylenetetrahydrofolate + NADH -> 5-Methyltetrahydrofolate + NAD+ | cytosol | 1.5.1.20 | WP_075425644.1 | -
MTHFR3: 5 10 methylenetetrahydrofolatereductase  NADPH | 2 H+ + 5,10-Methylenetetrahydrofolate + NADPH -> 5-Methyltetrahydrofolate + NADP+ | cytosol | 1.5.1.20 | WP_075425644.1 | -

Genes: WP_075424800.1, WP_075425297.1, WP_075422981.1, WP_075425644.1, WP_075424815.1